One subsystem of all_models_refined (auz107/DS_Lab), a genome-scale metabolic model of Escherichia coli: 134 reactions and 53 genes.

reaction | equation | compartment | EC | gene rule | PMID
_3-oxoacyl-[acyl-carrier-protein] reductase (n-C4:0) | Acetoacetyl-ACP + H+ + NADPH <-> (3R)-3-Hydroxyacyl-[acyl-carrier protein] + NADP+ | cytosol | 1.1.1.100 | fabG | -
_3-hydroxyacyl-[acyl-carrier-protein] dehydratase (n-C4:0) | (3R)-3-Hydroxyacyl-[acyl-carrier protein] -> But-2-enoyl-[acyl-carrier protein] + H2O | cytosol | 4.2.1.58 | (fabA) or (fabZ) | -
enoyl-[acyl-carrier-protein] reductase (NADH) (n-C4:0) | But-2-enoyl-[acyl-carrier protein] + H+ + NADH -> Butyryl-ACP (n-C4:0ACP) + NAD+ | cytosol | 2.3.1.- | fabI | -
_3-oxoacyl-[acyl-carrier-protein] synthase (n-C6:0) | Butyryl-ACP (n-C4:0ACP) + H+ + Malonyl-[acyl-carrier protein] -> 3-Oxohexanoyl-[acyl-carrier protein] + acyl carrier protein + CO2 | cytosol | 2.3.1.86 | (fabF) or (fabB) | -
_3-oxoacyl-[acyl-carrier-protein] reductase (n-C6:0) | 3-Oxohexanoyl-[acyl-carrier protein] + H+ + NADPH <-> (R)-3-Hydroxyhexanoyl-[acyl-carrier protein] + NADP+ | cytosol | 1.1.1.100, 2.3.1.-, 2.3.1.85 | fabG | -
_3-hydroxyacyl-[acyl-carrier-protein] dehydratase (n-C6:0) | (R)-3-Hydroxyhexanoyl-[acyl-carrier protein] -> H2O + trans-Hex-2-enoyl-[acyl-carrier protein] | cytosol | 2.3.1.-, 2.3.1.85, 2.3.1.86 | (fabA) or (fabZ) | -
enoyl-[acyl-carrier-protein] reductase (NADH) (n-C6:0) | H+ + NADH + trans-Hex-2-enoyl-[acyl-carrier protein] -> Hexanoyl-ACP (n-C6:0ACP) + NAD+ | cytosol | 2.3.1.- | fabI | -
_3-oxoacyl-[acyl-carrier-protein] synthase (n-C8:0) | H+ + Hexanoyl-ACP (n-C6:0ACP) + Malonyl-[acyl-carrier protein] -> 3-Oxooctanoyl-[acyl-carrier protein] + acyl carrier protein + CO2 | cytosol | 2.3.1.86 | (fabB) or (fabF) | -
_3-oxoacyl-[acyl-carrier-protein] reductase (n-C8:0) | 3-Oxooctanoyl-[acyl-carrier protein] + H+ + NADPH <-> (R)-3-Hydroxyoctanoyl-[acyl-carrier protein] + NADP+ | cytosol | 1.1.1.100, 2.3.1.-, 2.3.1.85 | fabG | -
_3-hydroxyacyl-[acyl-carrier-protein] dehydratase (n-C8:0) | (R)-3-Hydroxyoctanoyl-[acyl-carrier protein] -> H2O + trans-Oct-2-enoyl-[acyl-carrier protein] | cytosol | 2.3.1.-, 2.3.1.85, 2.3.1.86 | (fabA) or (fabZ) | -
enoyl-[acyl-carrier-protein] reductase (NADH) (n-C8:0) | H+ + NADH + trans-Oct-2-enoyl-[acyl-carrier protein] -> NAD+ + Octanoyl-ACP (n-C8:0ACP) | cytosol | 2.3.1.- | fabI | -
_3-oxoacyl-[acyl-carrier-protein] synthase (n-C10:0) | H+ + Malonyl-[acyl-carrier protein] + Octanoyl-ACP (n-C8:0ACP) -> 3-Oxodecanoyl-[acyl-carrier protein] + acyl carrier protein + CO2 | cytosol | 2.3.1.86 | (fabB) or (fabF) | -
_3-oxoacyl-[acyl-carrier-protein] reductase (n-C10:0) | 3-Oxodecanoyl-[acyl-carrier protein] + H+ + NADPH <-> (R)-3-Hydroxydecanoyl-[acyl-carrier protein] + NADP+ | cytosol | 1.1.1.100, 2.3.1.-, 2.3.1.85 | fabG | -
_3-hydroxyacyl-[acyl-carrier-protein] dehydratase (n-C10:0) | (R)-3-Hydroxydecanoyl-[acyl-carrier protein] -> H2O + trans-Dec-2-enoyl-[acyl-carrier protein] | cytosol | 2.3.1.-, 2.3.1.85, 2.3.1.86 | (fabA) or (fabZ) | -
enoyl-[acyl-carrier-protein] reductase (NADH) (n-C10:0) | H+ + NADH + trans-Dec-2-enoyl-[acyl-carrier protein] -> Decanoyl-ACP (n-C10:0ACP) + NAD+ | cytosol | 2.3.1.- | fabI | -
_3-oxoacyl-[acyl-carrier-protein] synthase (n-C12:0) | Decanoyl-ACP (n-C10:0ACP) + H+ + Malonyl-[acyl-carrier protein] -> 3-Oxododecanoyl-[acyl-carrier protein] + acyl carrier protein + CO2 | cytosol | 2.3.1.86 | (fabB) or (fabF) | -
_3-oxoacyl-[acyl-carrier-protein] reductase (n-C12:0) | 3-Oxododecanoyl-[acyl-carrier protein] + H+ + NADPH <-> (R)-3-Hydroxydodecanoyl-[acyl-carrier protein] + NADP+ | cytosol | 1.1.1.100, 2.3.1.-, 2.3.1.85 | fabG | -
_3-hydroxyacyl-[acyl-carrier-protein] dehydratase (n-C12:0) | (R)-3-Hydroxydodecanoyl-[acyl-carrier protein] -> H2O + trans-Dodec-2-enoyl-[acyl-carrier protein] | cytosol | 2.3.1.-, 2.3.1.85, 2.3.1.86 | (fabA) or (fabZ) | -
enoyl-[acyl-carrier-protein] reductase (NADH) (n-C12:0) | H+ + NADH + trans-Dodec-2-enoyl-[acyl-carrier protein] -> Dodecanoyl-ACP (n-C12:0ACP) + NAD+ | cytosol | 2.3.1.- | fabI | -
_3-oxoacyl-[acyl-carrier-protein] synthase (n-C14:0) | Dodecanoyl-ACP (n-C12:0ACP) + H+ + Malonyl-[acyl-carrier protein] -> 3-Oxotetradecanoyl-[acyl-carrier protein] + acyl carrier protein + CO2 | cytosol | 2.3.1.86 | (fabB) or (fabF) | -
_3-oxoacyl-[acyl-carrier-protein] reductase (n-C14:0) | 3-Oxotetradecanoyl-[acyl-carrier protein] + H+ + NADPH <-> (R)-3-Hydroxytetradecanoyl-[acyl-carrier protein] + NADP+ | cytosol | 1.1.1.100, 2.3.1.-, 2.3.1.85 | fabG | -
_3-hydroxyacyl-[acyl-carrier-protein] dehydratase (n-C14:0) | (R)-3-Hydroxytetradecanoyl-[acyl-carrier protein] -> H2O + trans-Tetradec-2-enoyl-[acyl-carrier protein] | cytosol | 2.3.1.-, 2.3.1.85, 2.3.1.86 | (fabA) or (fabZ) | -
enoyl-[acyl-carrier-protein] reductase (NADH) (n-C14:0) | H+ + NADH + trans-Tetradec-2-enoyl-[acyl-carrier protein] -> Myristoyl-ACP (n-C14:0ACP) + NAD+ | cytosol | 2.3.1.- | fabI | -
_3-oxoacyl-[acyl-carrier-protein] synthase (n-C16:0) | H+ + Malonyl-[acyl-carrier protein] + Myristoyl-ACP (n-C14:0ACP) -> 3-Oxohexadecanoyl-[acyl-carrier protein] + acyl carrier protein + CO2 | cytosol | 2.3.1.86 | (fabB) or (fabF) | -
_3-oxoacyl-[acyl-carrier-protein] reductase (n-C16:0) | 3-Oxohexadecanoyl-[acyl-carrier protein] + H+ + NADPH <-> R-3-hydroxypalmitoyl-[acyl-carrier protein] + NADP+ | cytosol | 1.1.1.100, 2.3.1.-, 2.3.1.85 | fabG | -
_3-hydroxyacyl-[acyl-carrier-protein] dehydratase (n-C16:0) | R-3-hydroxypalmitoyl-[acyl-carrier protein] -> H2O + trans-Hexadec-2-enoyl-[acyl-carrier protein] | cytosol | 2.3.1.-, 2.3.1.85, 2.3.1.86 | (fabA) or (fabZ) | -
enoyl-[acyl-carrier-protein] reductase (NADH) (n-C16:0) | H+ + NADH + trans-Hexadec-2-enoyl-[acyl-carrier protein] -> NAD+ + Palmitoyl-ACP (n-C16:0ACP) | cytosol | 1.3.1.9 | fabI | -
_3-oxoacyl-[acyl-carrier-protein] synthase (n-C18:0) | H+ + Malonyl-[acyl-carrier protein] + Palmitoyl-ACP (n-C16:0ACP) -> 3-Oxooctadecanoyl-[acyl-carrier protein] + acyl carrier protein + CO2 | cytosol | 2.3.1.41 | (fabF) or (fabB) | -
_3-oxoacyl-[acyl-carrier-protein] reductase (n-C18:0) | 3-Oxooctadecanoyl-[acyl-carrier protein] + H+ + NADPH <-> (R)-3-Hydroxyoctadecanoyl-[acyl-carrier protein] + NADP+ | cytosol | 1.1.1.100 | fabG | -
_3-hydroxyacyl-[acyl-carrier-protein] dehydratase (n-C18:0) | (R)-3-Hydroxyoctadecanoyl-[acyl-carrier protein] -> H2O + trans-octadec-2-enoyl-[acyl-carrier protein] | cytosol | 2.3.1.-, 4.2.1.-, 4.2.1.61 | (fabA) or (fabZ) | -
enoyl-[acyl-carrier-protein] reductase (NADH) (n-C18:0) | H+ + NADH + trans-octadec-2-enoyl-[acyl-carrier protein] -> NAD+ + Octadecanoyl-ACP (n-C18:0ACP) | cytosol | 1.3.1.9 | fabI | -
enoyl-[acyl-carrier-protein] reductase (NADPH) (n-C18:0) | H+ + NADPH + trans-octadec-2-enoyl-[acyl-carrier protein] -> NADP+ + Octadecanoyl-ACP (n-C18:0ACP) | cytosol | 1.3.1.10 | fabI | -
acyl-[acyl-carrier-protein] synthetase (n-C14:0) | acyl carrier protein + ATP + tetradecanoate (n-C14:0) -> AMP + Myristoyl-ACP (n-C14:0ACP) + Diphosphate | cytosol | 6.2.1.20 | (acpP) and (aas) | -
fatty-acyl-ACP hydrolase | H2O + Myristoyl-ACP (n-C14:0ACP) -> acyl carrier protein + H+ + tetradecanoate (n-C14:0) | cytosol | 3.1.2.14 | acpH | -
acyl-[acyl-carrier-protein] synthetase  (n-C14:1) | acyl carrier protein + ATP + tetradecenoate (n-C14:1) -> AMP + Diphosphate + cis-tetradec-7-enoyl-[acyl-carrier protein] (n-C14:1) | cytosol | 6.2.1.20 | (acpP) and (aas) | -
_3-oxoacyl-[acyl-carrier-protein] synthase (n-C16:1) | H+ + Malonyl-[acyl-carrier protein] + cis-tetradec-7-enoyl-[acyl-carrier protein] (n-C14:1) -> 3-oxo-cis-palm-9-eoyl-[acyl-carrier protein] + acyl carrier protein + CO2 | cytosol | 2.3.1.41 | fabB | -
_3-oxoacyl-[acyl-carrier-protein] reductase (n-C16:1) | 3-oxo-cis-palm-9-eoyl-[acyl-carrier protein] + H+ + NADPH -> (R)-3-hydroxy-cis-palm-9-eoyl-[acyl-carrier protein] + NADP+ | cytosol | 1.1.1.100 | fabG | -
_3-hydroxyacyl-[acyl-carrier-protein] dehydratase (n-C16:1) | (R)-3-hydroxy-cis-palm-9-eoyl-[acyl-carrier protein] -> H2O + trans-3-cis-9-palmitoleoyl-[acyl-carrier protein] | cytosol | 4.2.1.61 | (fabZ) or (fabA) | -
enoyl-[acyl-carrier-protein] reductase (NADH) (n-C16:1) | H+ + NADH + trans-3-cis-9-palmitoleoyl-[acyl-carrier protein] -> cis-hexadec-9-enoyl-[acyl-carrier protein] (n-C16:1) + NAD+ | cytosol | 1.3.1.9 | fabI | -
_3-oxoacyl-[acyl-carrier-protein] synthase (n-C18:1) | H+ + cis-hexadec-9-enoyl-[acyl-carrier protein] (n-C16:1) + Malonyl-[acyl-carrier protein] -> 3-oxo-cis-vacc-11-enoyl-[acyl-carrier protein] + acyl carrier protein + CO2 | cytosol | 2.3.1.179 | fabF | -
_3-oxoacyl-[acyl-carrier-protein] reductase (n-C18:1) | 3-oxo-cis-vacc-11-enoyl-[acyl-carrier protein] + H+ + NADPH -> (R)-3-hydroxy-cis-vacc-11-enoyl-[acyl-carrier protein] + NADP+ | cytosol | 1.1.1.100 | fabG | -
_3-hydroxyacyl-[acyl-carrier-protein] dehydratase (n-C18:1) | (R)-3-hydroxy-cis-vacc-11-enoyl-[acyl-carrier protein] -> H2O + trans-3-cis-11-vacceoyl-[acyl-carrier protein] | cytosol | 4.2.1.61 | (fabA) or (fabZ) | -
enoyl-[acyl-carrier-protein] reductase (NADH) (n-C18:1) | H+ + NADH + trans-3-cis-11-vacceoyl-[acyl-carrier protein] -> NAD+ + cis-octadec-11-enoyl-[acyl-carrier protein] (n-C18:1) | cytosol | 1.3.1.9 | fabI | -
enoyl-[acyl-carrier-protein] reductase (NADPH) (n-C18:1) | H+ + NADPH + trans-3-cis-11-vacceoyl-[acyl-carrier protein] -> NADP+ + cis-octadec-11-enoyl-[acyl-carrier protein] (n-C18:1) | cytosol | 1.3.1.10 | fabI | -
acyl-[acyl-carrier-protein] synthetase  (n-C16:0) | acyl carrier protein + ATP + Hexadecanoate (n-C16:0) -> AMP + Palmitoyl-ACP (n-C16:0ACP) + Diphosphate | cytosol | 6.2.1.20 | (acpP) and (aas) | -
fatty-acyl-ACP hydrolase | H2O + Palmitoyl-ACP (n-C16:0ACP) -> acyl carrier protein + H+ + Hexadecanoate (n-C16:0) | cytosol | 3.1.2.14 | acpH | -
acyl-[acyl-carrier-protein] synthetase  (n-C16:1) | acyl carrier protein + ATP + Hexadecenoate (n-C16:1) -> AMP + cis-hexadec-9-enoyl-[acyl-carrier protein] (n-C16:1) + Diphosphate | cytosol | - | (acpP) and (aas) | -
fatty-acyl-ACP hydrolase | H2O + cis-hexadec-9-enoyl-[acyl-carrier protein] (n-C16:1) -> acyl carrier protein + H+ + Hexadecenoate (n-C16:1) | cytosol | 3.1.2.14 | acpH | -
acyl-[acyl-carrier-protein] synthetase  (n-C18:1) | acyl carrier protein + ATP + octadecenoate (n-C18:1) -> AMP + cis-octadec-11-enoyl-[acyl-carrier protein] (n-C18:1) + Diphosphate | cytosol | - | (acpP) and (aas) | -
acyl-[acyl-carrier-protein] synthetase  (n-C18:0) | acyl carrier protein + ATP + octadecanoate (n-C18:0) -> AMP + Octadecanoyl-ACP (n-C18:0ACP) + Diphosphate | cytosol | 6.2.1.20 | (acpP) and (aas) | -
acyl-[acyl-carrier-protein] synthetase  (n-C12:0) | acyl carrier protein + ATP + Dodecanoate (n-C12:0) -> AMP + Dodecanoyl-ACP (n-C12:0ACP) + Diphosphate | cytosol | 6.2.1. | (acpP) and (aas) | -
fatty-acyl-ACP hydrolase | Dodecanoyl-ACP (n-C12:0ACP) + H2O -> acyl carrier protein + Dodecanoate (n-C12:0) + H+ | cytosol | 3.1.2.21 | acpH | -
acyl-[acyl-carrier-protein] synthetase  (n-C10:0) | acyl carrier protein + ATP + Decanoate (n-C10:0) -> AMP + Decanoyl-ACP (n-C10:0ACP) + Diphosphate | cytosol | 6.2.1.20 | (acpP) and (aas) | -
fatty-acyl-ACP hydrolase | Decanoyl-ACP (n-C10:0ACP) + H2O -> acyl carrier protein + Decanoate (n-C10:0) + H+ | cytosol | 3.1.2.21 | acpH | -
acyl-[acyl-carrier-protein] synthetase  (n-C8:0) | acyl carrier protein + ATP + octanoate (n-C8:0) -> AMP + Octanoyl-ACP (n-C8:0ACP) + Diphosphate | cytosol | 6.2.1. | (acpP) and (aas) | -
fatty-acyl-ACP hydrolase | H2O + Octanoyl-ACP (n-C8:0ACP) -> acyl carrier protein + H+ + octanoate (n-C8:0) | cytosol | 3.1.2.21 | acpH | -
enoyl-[acyl-carrier-protein] reductase (NADPH) (n-C16:1) | H+ + NADPH + trans-3-cis-9-palmitoleoyl-[acyl-carrier protein] -> cis-hexadec-9-enoyl-[acyl-carrier protein] (n-C16:1) + NADP+ | cytosol | 1.3.1.10 | fabI | -
fatty-acyl-ACP hydrolase | H2O + cis-tetradec-7-enoyl-[acyl-carrier protein] (n-C14:1) -> acyl carrier protein + H+ + tetradecenoate (n-C14:1) | cytosol | 3.1.2.14 | acpH | -
enoyl-[acyl-carrier-protein] reductase (NADPH) (n-C16:0) | H+ + NADPH + trans-Hexadec-2-enoyl-[acyl-carrier protein] -> NADP+ + Palmitoyl-ACP (n-C16:0ACP) | cytosol | 1.3.1.10 | fabI | -
enoyl-[acyl-carrier-protein] reductase (NADPH) (n-C14:0) | H+ + NADPH + trans-Tetradec-2-enoyl-[acyl-carrier protein] -> Myristoyl-ACP (n-C14:0ACP) + NADP+ | cytosol | 2.3.1.86 | fabI | -
enoyl-[acyl-carrier-protein] reductase (NADPH) (n-C12:0) | H+ + NADPH + trans-Dodec-2-enoyl-[acyl-carrier protein] -> Dodecanoyl-ACP (n-C12:0ACP) + NADP+ | cytosol | 2.3.1.86 | fabI | -
enoyl-[acyl-carrier-protein] reductase (NADPH) (n-C10:0) | H+ + NADPH + trans-Dec-2-enoyl-[acyl-carrier protein] -> Decanoyl-ACP (n-C10:0ACP) + NADP+ | cytosol | 2.3.1.86 | fabI | -
trans-2-decenoyl-ACP isomerase | trans-Dec-2-enoyl-[acyl-carrier protein] <-> cis-dec-3-enoyl-[acyl-carrier protein] (n-C10:1) | cytosol | - | fabA | -
_3-oxoacyl-[acyl-carrier-protein] synthase (n-C12:1) | cis-dec-3-enoyl-[acyl-carrier protein] (n-C10:1) + H+ + Malonyl-[acyl-carrier protein] -> 3-oxo-cis-dodec-5-enoyl-[acyl-carrier protein] + acyl carrier protein + CO2 | cytosol | 2.3.1.41 | fabB | -
_3-oxoacyl-[acyl-carrier-protein] reductase (n-C12:1) | 3-oxo-cis-dodec-5-enoyl-[acyl-carrier protein] + H+ + NADPH -> (R)-3-hydroxy-cis-dodec-5-enoyl-[acyl-carrier protein] + NADP+ | cytosol | 1.1.1.100 | fabG | -
_3-hydroxyacyl-[acyl-carrier-protein] dehydratase (n-C12:1) | (R)-3-hydroxy-cis-dodec-5-enoyl-[acyl-carrier protein] -> H2O + trans-3-cis-5-dodecenoyl-[acyl-carrier protein] | cytosol | 4.2.1.61 | (fabZ) or (fabA) | -
enoyl-[acyl-carrier-protein] reductase (NADH) (n-C12:1) | H+ + NADH + trans-3-cis-5-dodecenoyl-[acyl-carrier protein] -> cis-dodec-5-enoyl-[acyl-carrier protein] (n-C12:1) + NAD+ | cytosol | 1.3.1.9 | fabI | -
_3-oxoacyl-[acyl-carrier-protein] synthase (n-C14:1) | cis-dodec-5-enoyl-[acyl-carrier protein] (n-C12:1) + H+ + Malonyl-[acyl-carrier protein] -> 3-oxo-cis-myristol-7-eoyl-[acyl-carrier protein] + acyl carrier protein + CO2 | cytosol | 2.3.1.41 | fabB | -
_3-oxoacyl-[acyl-carrier-protein] reductase (n-C14:1) | 3-oxo-cis-myristol-7-eoyl-[acyl-carrier protein] + H+ + NADPH -> (R)-3-hydroxy-cis-myristol-7-eoyl-[acyl-carrier protein] + NADP+ | cytosol | 1.1.1.100 | fabG | -
_3-hydroxyacyl-[acyl-carrier-protein] dehydratase (n-C14:1) | (R)-3-hydroxy-cis-myristol-7-eoyl-[acyl-carrier protein] -> H2O + trans-3-cis-7-myristoleoyl-[acyl-carrier protein] | cytosol | 4.2.1.61 | (fabA) or (fabZ) | -
enoyl-[acyl-carrier-protein] reductase (NADH) (n-C14:1) | H+ + NADH + trans-3-cis-7-myristoleoyl-[acyl-carrier protein] -> NAD+ + cis-tetradec-7-enoyl-[acyl-carrier protein] (n-C14:1) | cytosol | 1.3.1.9 | fabI | -
enoyl-[acyl-carrier-protein] reductase (NADPH) (n-C14:1) | H+ + NADPH + trans-3-cis-7-myristoleoyl-[acyl-carrier protein] -> NADP+ + cis-tetradec-7-enoyl-[acyl-carrier protein] (n-C14:1) | cytosol | 1.3.1.10 | fabI | -
enoyl-[acyl-carrier-protein] reductase (NADPH) (n-C12:1) | H+ + NADPH + trans-3-cis-5-dodecenoyl-[acyl-carrier protein] -> cis-dodec-5-enoyl-[acyl-carrier protein] (n-C12:1) + NADP+ | cytosol | 1.3.1.10 | fabI | -
enoyl-[acyl-carrier-protein] reductase (NADPH) (n-C8:0) | H+ + NADPH + trans-Oct-2-enoyl-[acyl-carrier protein] -> NADP+ + Octanoyl-ACP (n-C8:0ACP) | cytosol | 2.3.1.86 | fabI | -
enoyl-[acyl-carrier-protein] reductase (NADPH) (n-C6:0) | H+ + NADPH + trans-Hex-2-enoyl-[acyl-carrier protein] -> Hexanoyl-ACP (n-C6:0ACP) + NADP+ | cytosol | 2.3.1.86 | fabI | -
enoyl-[acyl-carrier-protein] reductase (NADPH) (n-C4:0) | But-2-enoyl-[acyl-carrier protein] + H+ + NADPH -> Butyryl-ACP (n-C4:0ACP) + NADP+ | cytosol | 2.3.1.86 | fabI | -
D-alanine-D-alanine ligase (reversible) | 2 D-Alanine + ATP <-> ADP + D-Alanyl-D-alanine + H+ + Phosphate | cytosol | 6.3.2.4 | (ddlA) or (ddlB) | -
UDP-N-acetylmuramoyl-L-alanyl-D-glutamyl-meso-2,6-diaminopimeloyl-D-alanyl-D-alanine synthetase | D-Alanyl-D-alanine + ATP + UDP-N-acetylmuramoyl-L-alanyl-D-gamma-glutamyl-meso-2,6-diaminopimelate -> ADP + H+ + Phosphate + UDP-N-acetylmuramoyl-L-alanyl-D-glutamyl-meso-2,6-diaminopimeloyl-D-alanyl-D-alanine | cytosol | 6.3.2.10 | murF | -
phospho-N-acetylmuramoyl-pentapeptide-transferase (meso-2,6-diaminopimelate) | Undecaprenyl phosphate + UDP-N-acetylmuramoyl-L-alanyl-D-glutamyl-meso-2,6-diaminopimeloyl-D-alanyl-D-alanine -> Undecaprenyl-diphospho-N-acetylmuramoyl-L-alanyl-D-glutamyl-meso-2,6-diaminopimeloyl-D-alanyl-D-alanine + UMP | cytosol | 2.7.8.13 | mraY | -
UDP-N-acetylglucosamine-N-acetylmuramyl-(pentapeptide)pyrophosphoryl-undecaprenol N-acetylglucosamine transferase | UDP-N-acetyl-D-glucosamine + Undecaprenyl-diphospho-N-acetylmuramoyl-L-alanyl-D-glutamyl-meso-2,6-diaminopimeloyl-D-alanyl-D-alanine -> H+ + Undecaprenyl-diphospho-N-acetylmuramoyl-(N-acetylglucosamine)-L-ala-D-glu-meso-2,6-diaminopimeloyl-D-ala-D-ala + UDP | cytosol | 2.4.1.227 | murG | -
Ethanolamine ammonia-lyase | Ethanolamine -> Acetaldehyde + Ammonium | cytosol | 4.3.1.7 | eutB and eutC | -
fatty-acid-CoA ligase (decanoate transport via vectoral Co-A coupling) | ATP [cytosol] + CoA [cytosol] + Decanoate (n-C10:0) [periplasm] + H+ [periplasm] -> AMP [cytosol] + Decanoyl-CoA (n-C10:0CoA) [cytosol] + H+ [cytosol] + Diphosphate [cytosol] | several | - | (fadD) or (fadK) | -
fatty-acid-CoA thioesterase (decanoate) | Decanoyl-CoA (n-C10:0CoA) + H2O -> CoA + Decanoate (n-C10:0) + H+ | cytosol | 3.1.2.2 | tesB | -
fatty-acid-CoA ligase (dodecanoate transport via vectoral Co-A coupling) | ATP [cytosol] + CoA [cytosol] + Dodecanoate (n-C12:0) [periplasm] + H+ [periplasm] -> AMP [cytosol] + Dodecanoyl-CoA (n-C12:0CoA) [cytosol] + H+ [cytosol] + Diphosphate [cytosol] | several | - | (fadK) or (fadD) | -
fatty-acid-CoA thioesterase (dodecanoate) | Dodecanoyl-CoA (n-C12:0CoA) + H2O -> CoA + Dodecanoate (n-C12:0) + H+ | cytosol | 3.1.2.2 | tesB | -
fatty-acid-CoA ligase (tetradecanoate transport via vectoral Co-A coupling) | ATP [cytosol] + CoA [cytosol] + H+ [periplasm] + tetradecanoate (n-C14:0) [periplasm] -> AMP [cytosol] + H+ [cytosol] + Diphosphate [cytosol] + Tetradecanoyl-CoA (n-C14:0CoA) [cytosol] | several | - | (fadK) or (fadD) | -
fatty-acid-CoA thioesterase (tetradecanoate) | H2O + Tetradecanoyl-CoA (n-C14:0CoA) -> CoA + H+ + tetradecanoate (n-C14:0) | cytosol | 3.1.2.2 | tesB | -
fatty-acid-CoA ligase (tetradecenoate transport via vectoral Co-A coupling) | ATP [cytosol] + CoA [cytosol] + H+ [periplasm] + tetradecenoate (n-C14:1) [periplasm] -> AMP [cytosol] + H+ [cytosol] + Diphosphate [cytosol] + Tetradecenoyl-CoA (n-C14:1CoA) [cytosol] | several | - | (fadD) or (fadK) | -
fatty-acid-CoA thioesterase (tetradecenoate) | H2O + Tetradecenoyl-CoA (n-C14:1CoA) -> CoA + H+ + tetradecenoate (n-C14:1) | cytosol | - | tesB | -
fatty-acid-CoA ligase (hexadecanoate transport via vectoral Co-A coupling) | ATP [cytosol] + CoA [cytosol] + H+ [periplasm] + Hexadecanoate (n-C16:0) [periplasm] -> AMP [cytosol] + H+ [cytosol] + Palmitoyl-CoA (n-C16:0CoA) [cytosol] + Diphosphate [cytosol] | several | - | (fadK) or (fadD) | -
fatty-acid-CoA thioesterase (hexadecanoate) | H2O + Palmitoyl-CoA (n-C16:0CoA) -> CoA + H+ + Hexadecanoate (n-C16:0) | cytosol | 3.1.2.2, 3.1.2.22 | tesB | -
fatty-acid-CoA ligase (hexadecenoate transport via vectoral Co-A coupling) | ATP [cytosol] + CoA [cytosol] + H+ [periplasm] + Hexadecenoate (n-C16:1) [periplasm] -> AMP [cytosol] + H+ [cytosol] + Hexadecenoyl-CoA (n-C16:1CoA) [cytosol] + Diphosphate [cytosol] | several | - | (fadD) or (fadK) | -
fatty-acid-CoA thioesterase (hexadecenoate) | H2O + Hexadecenoyl-CoA (n-C16:1CoA) -> CoA + H+ + Hexadecenoate (n-C16:1) | cytosol | - | tesB | -
fatty-acid-CoA ligase (octadecanoate transport via vectoral Co-A coupling) | ATP [cytosol] + CoA [cytosol] + H+ [periplasm] + octadecanoate (n-C18:0) [periplasm] -> AMP [cytosol] + H+ [cytosol] + Diphosphate [cytosol] + Stearoyl-CoA (n-C18:0CoA) [cytosol] | several | - | (fadK) or (fadD) | -
fatty-acid-CoA thioesterase (octadecanoate) | H2O + Stearoyl-CoA (n-C18:0CoA) -> CoA + H+ + octadecanoate (n-C18:0) | cytosol | 3.1.2.2 | tesB | -
fatty-acid-CoA ligase (octadecenoate transport via vectoral Co-A coupling) | ATP [cytosol] + CoA [cytosol] + H+ [periplasm] + octadecenoate (n-C18:1) [periplasm] -> AMP [cytosol] + H+ [cytosol] + Octadecenoyl-CoA (n-C18:1CoA) [cytosol] + Diphosphate [cytosol] | several | - | (fadD) or (fadK) | -
fatty-acid-CoA thioesterase (octadecenoate) | H2O + Octadecenoyl-CoA (n-C18:1CoA) -> CoA + H+ + octadecenoate (n-C18:1) | cytosol | - | tesB | -
fatty-acid-CoA ligase (hexanoate transport via vectoral Co-A coupling) | ATP [cytosol] + CoA [cytosol] + H+ [periplasm] + Hexanoate (n-C6:0) [periplasm] -> AMP [cytosol] + H+ [cytosol] + Hexanoyl-CoA (n-C6:0CoA) [cytosol] + Diphosphate [cytosol] | several | - | (fadD) or (fadK) | -
fatty-acid-CoA thioesterase (hexanoate) | H2O + Hexanoyl-CoA (n-C6:0CoA) -> CoA + H+ + Hexanoate (n-C6:0) | cytosol | - | tesB | -
fatty-acid-CoA ligase (octanoate transport via vectoral Co-A coupling) | ATP [cytosol] + CoA [cytosol] + H+ [periplasm] + octanoate (n-C8:0) [periplasm] -> AMP [cytosol] + H+ [cytosol] + Octanoyl-CoA (n-C8:0CoA) [cytosol] + Diphosphate [cytosol] | several | - | (fadD) or (fadK) | -
fatty-acid-CoA thioesterase (octanoate) | H2O + Octanoyl-CoA (n-C8:0CoA) -> CoA + H+ + octanoate (n-C8:0) | cytosol | - | tesB | -
glucosamine-1-phosphate N-acetyltransferase | Acetyl-CoA + D-Glucosamine 1-phosphate -> N-Acetyl-D-glucosamine 1-phosphate + CoA + H+ | cytosol | 2.3.1.157, 2.3.1.4 | glmU | -
UDP-N-acetylglucosamine diphosphorylase | N-Acetyl-D-glucosamine 1-phosphate + H+ + UTP -> Diphosphate + UDP-N-acetyl-D-glucosamine | cytosol | 2.7.7.23 | glmU | -
UDP-N-acetylglucosamine:undecaprenylphosphate N-acetylglucosamine -1-phosphate transferase | UDP-N-acetyl-D-glucosamine + Undecaprenyl phosphate -> UMP + Undecaprenyl diphospho N-acetyl-glucosamine | cytosol | - | wecA | -
UDP-N-acetyl-D-mannosaminuronic acid transferase | UDP-N-acetyl-D-mannosaminouronate + Undecaprenyl diphospho N-acetyl-glucosamine -> H+ + UDP + Undecaprenyl-diphospho-N-acetylglucosamine-N-acetylmannosaminuronate | cytosol | 2.4.1.180 | rffM | -
dTDP-N-4-acetamido-4,6-dideoxy-D-galactose transferase | dTDP-4-acetamido-4,6-dideoxy-D-galactose + Undecaprenyl-diphospho-N-acetylglucosamine-N-acetylmannosaminuronate -> dTDP + H+ + Undecaprenyl-diphospho N-acetylglucosamine-N-acetylmannosaminuronate-N-acetamido-4,6-dideoxy-D-galactose | cytosol | 2.4.1.325 | wecF | -
UDP-N-acetylglucosamine 2-epimerase | UDP-N-acetyl-D-glucosamine <-> UDP-N-acetyl-D-mannosamine | cytosol | 5.1.3.14 | wecB | -
UDP-N-acetyl-D-mannosamine oxidoreductase | H2O + 2 NAD+ + UDP-N-acetyl-D-mannosamine -> 3 H+ + 2 NADH + UDP-N-acetyl-D-mannosaminouronate | cytosol | 1.1.1.336 | wecC | -
UDP-N-acetylglucosamine 1-carboxyvinyltransferase | Phosphoenolpyruvate + UDP-N-acetyl-D-glucosamine -> Phosphate + UDP-N-acetyl-3-O-(1-carboxyvinyl)-D-glucosamine | cytosol | 2.5.1.7 | murA | -
UDP-N-acetylenolpyruvoylglucosamine reductase | H+ + NADPH + UDP-N-acetyl-3-O-(1-carboxyvinyl)-D-glucosamine -> NADP+ + UDP-N-acetylmuramate | cytosol | 1.3.1.98 | murB | -
UDP-N-acetylmuramoyl-L-alanine synthetase | L-Alanine + ATP + UDP-N-acetylmuramate -> ADP + H+ + Phosphate + UDP-N-acetylmuramoyl-L-alanine | cytosol | 6.3.2.8 | murC | -
UDP-N-acetylmuramoyl-L-alanyl-D-glutamate synthetase | ATP + D-Glutamate + UDP-N-acetylmuramoyl-L-alanine -> ADP + H+ + Phosphate + UDP-N-acetylmuramoyl-L-alanyl-D-glutamate | cytosol | 6.3.2.9 | murD | -
UDP-N-acetylmuramoyl-L-alanyl-D-glutamyl-meso-2,6-diaminopimelate synthetase | meso-2,6-Diaminoheptanedioate + ATP + UDP-N-acetylmuramoyl-L-alanyl-D-glutamate -> ADP + H+ + Phosphate + UDP-N-acetylmuramoyl-L-alanyl-D-gamma-glutamyl-meso-2,6-diaminopimelate | cytosol | 6.3.2.13 | murE | -
glucose-1-phosphate thymidylyltransferase | dTTP + D-Glucose 1-phosphate + H+ -> dTDPglucose + Diphosphate | cytosol | 2.7.7.24 | (rffH) or (rfbA) | -
dTDPglucose 4,6-dehydratase | dTDPglucose -> dTDP-4-dehydro-6-deoxy-D-glucose + H2O | cytosol | 4.2.1.46 | (rfbB) or (rffG) | -
dTDP-4-amino-4,6-dideoxy-D-glucose transaminase | dTDP-4-dehydro-6-deoxy-D-glucose + L-Glutamate -> 2-Oxoglutarate + dTDP-4-amino-4,6-dideoxy-D-galactose | cytosol | 2.6.1.59 | wecE | -
dTDP-4-amino-4,6-dideoxy-D-glucose acetyltransferase | Acetyl-CoA + dTDP-4-amino-4,6-dideoxy-D-galactose -> CoA + dTDP-4-acetamido-4,6-dideoxy-D-galactose + H+ | cytosol | 2.3.1.210 | rffC | -
dTDP-4-dehydrorhamnose 3,5-epimerase | dTDP-4-dehydro-6-deoxy-D-glucose -> dTDP-4-dehydro-6-deoxy-L-mannose | cytosol | 5.1.3.13 | rfbC | -
dTDP-4-dehydrorhamnose reductase | dTDP-4-dehydro-6-deoxy-L-mannose + H+ + NADPH -> dTDP-L-rhamnose + NADP+ | cytosol | 1.1.1.133 | rfbD | -
UTP-glucose-1-phosphate uridylyltransferase (irreversible) | D-Glucose 1-phosphate + H+ + UTP -> Diphosphate + UDPglucose | cytosol | 2.7.7.64, 2.7.7.9 | galU | -
UDPglucose 6-dehydrogenase | H2O + 2 NAD+ + UDPglucose -> 3 H+ + 2 NADH + UDP-D-glucuronate | cytosol | 1.1.1.22 | ugd | -
glutamine-fructose-6-phosphate transaminase | D-Fructose 6-phosphate + L-Glutamine -> D-Glucosamine 6-phosphate + L-Glutamate | cytosol | 2.6.1.16 | glmS | -
phosphoglucosamine mutase | D-Glucosamine 1-phosphate <-> D-Glucosamine 6-phosphate | cytosol | 5.4.2.10 | glmM | -
glutamate racemase | D-Glutamate <-> L-Glutamate | cytosol | 5.1.1.3 | murI | -
myo-inositol 1-phosphatase | H2O + 1D-myo-Inositol 1-phosphate -> myo-Inositol + Phosphate | cytosol | 3.1.3.25 | suhB | -
undecaprenyl-diphosphatase | H2O + Undecaprenyl diphosphate -> H+ + Phosphate + Undecaprenyl phosphate | cytosol | - | (ybjG) or (bacA) or (pgpB) | -
undecaprenyl-diphosphatase (periplasm) | H2O + Undecaprenyl diphosphate -> H+ + Phosphate + Undecaprenyl phosphate | periplasm | - | (bacA) or (ybjG) or (pgpB) | -
UDPgalactopyranose mutase | UDPgalactose -> UDP-D-galacto-1,4-furanose | cytosol | 5.4.99.9 | glf | -
GDP-4-dehydro-6-deoxy-D-mannose epimerase | GDP-4-dehydro-6-deoxy-D-mannose -> GDP-4-oxo-L-fucose | cytosol | 5 | fcl | -
GDP-4-oxo-L-fucose reductase | GDP-4-oxo-L-fucose + H+ + NADPH -> GDP-L-fucose + NADP+ | cytosol | 1.1.1.271 | fcl | -
GDP-mannose mannosyl hydrolase | GDP-D-mannose + H2O -> GDP + H+ + D-Mannose | cytosol | - | gmm | -
GDP-mannose phyrophosphatase | GDP-D-mannose + H2O -> GMP + 2 H+ + D-Mannose 1-phosphate | cytosol | 3.6.1.-, 3.6.1.21 | nudK | -
mannose-1-phosphate guanylyltransferase (GDP) | GDP + H+ + D-Mannose 1-phosphate -> GDP-D-mannose + Phosphate | cytosol | 2.7.7.22 | cpsB | -
GDP-D-mannose dehydratase | GDP-D-mannose -> GDP-4-dehydro-6-deoxy-D-mannose + H2O | cytosol | 4.2.1.47 | gmd | -

Subsystem: Cell Envelope Biosynthesis